One subsystem of 626940.0 (lanl/friendlyNets), a genome-scale metabolic model of Phascolarctobacterium succinatutens: 6 reactions and 4 genes.
The model file names no subsystems; reactions are grouped by the subsystem or pathway that their identifiers have in BiGG, VMH, KEGG or MetaCyc, so a group may be only a fragment of its pathway.

- Ala-Ala + UDP-N-acetylmuramoyl-L-alanyl-gamma-D-glutamyl-L-lysine + ATP -> ADP + Phosphate + H+ + UDPMurAc(oyl-L-Ala-D-gamma-Glu-L-Lys-D-Ala-D-Ala) in the cytosol. UDP-N-acetylmuramoyl-L-alanyl-D-glutamyl-L-lysine:alanyl-D-alanine (EC 6.3.2.10), encoded by UQT41151.1.
- Undecaprenylphosphate + UDPMurAc(oyl-L-Ala-D-gamma-Glu-L-Lys-D-Ala-D-Ala) <-> MurAc(oyl-L-Ala-D-gamma-Glu-L-Lys-D-Ala-D-Ala)-diphospho- undecaprenol + UMP in the cytosol. UDPMurAc(oyl-L-Ala-D-gamma-Glu-L-Lys-D-Ala-D-Ala):undecaprenyl-phosphate phospho-N-acetylmuramoyl-pentapeptide-transferase (EC 2.7.8.13), encoded by UQT41150.1.
- UDP-N-acetylmuramoyl-L-alanyl-D-glutamyl-6-carboxy-L-lysyl-D-alanyl- D-alanine + Undecaprenylphosphate <-> UMP + Undecaprenyl-diphospho-N-acetylmuramoyl-L-alanyl-D-glutamyl-meso-2-6-diaminopimeloyl-D-alanyl-D-alanine in the cytosol. UDP-N-acetylmuramoyl-L-alanyl-gamma-D-glutamyl-meso-2,6-diaminopimeloyl-D-alanyl-D-alanine:undecaprenyl-phosphate phospho-N-acetylmuramoyl-pentapeptide-transferase (EC 2.7.8.13), encoded by UQT41150.1.
- UDP-N-acetylglucosamine + Undecaprenyl-diphospho-N-acetylmuramoyl-L-alanyl-D-glutamyl-meso-2-6-diaminopimeloyl-D-alanyl-D-alanine <-> UDP + Undecaprenyl-diphospho-N-acetylmuramoyl--N-acetylglucosamine-L-ala-D-glu-meso-2-6-diaminopimeloyl-D-ala-D-ala in the cytosol. UDP-N-acetyl-D-glucosamine:undecaprenyl-diphospho-N-acetylmuramoyl-L-alanyl-gamma-D-glutamyl-meso-2,6-diaminopimeloyl-D-alanyl-D-alanine 4-beta-N-acetylglucosaminlytransferase (EC 2.4.1.227), encoded by UQT41148.1.
- UDP-N-acetylglucosamine + MurAc(oyl-L-Ala-D-gamma-Glu-L-Lys-D-Ala-D-Ala)-diphospho- undecaprenol <-> Undecaprenyl-diphospho-N-acetylmuramoyl-(N-acetylglucosamine)-L-alanyl-gamma-D-glutamyl-L-lysyl-D-alanyl-D-alanine + UDP in the cytosol. UDP-N-acetyl-D-glucosamine:N-acetyl-alpha-D-muramyl(oyl-L-Ala-gamma-D-Glu-L-Lys-D-Ala-D-Ala)-diphosphoundecaprenol 4-beta-N-acetylglucosaminlytransferase (EC 2.4.1.227), encoded by UQT41148.1.
- H2O + Bactoprenyl diphosphate -> Phosphate + 2 H+ + Undecaprenylphosphate in the cytosol. Undecaprenyl-diphosphate phosphohydrolase (EC 3.6.1.27), encoded by UQT41519.1.

Genes: UQT41148.1, UQT41150.1, UQT41151.1, UQT41519.1

Subsystem: Peptidoglycan biosynthesis